One subsystem of blankName (saracardoso/Metabolic_Models), a genome-scale metabolic model of Homo sapiens: 84 reactions and 69 genes.

1. MAR07274, EC 2.4.1.258
   dolichyl-phosphate-D-mannose + G00006 → dolichyl-phosphate + G10595 + H+  (endoplasmic reticulum)
   Genes: ALG3

2. MAR07261, EC 2.4.1.256
   dolichyl-phosphate + H2O → dolichol + Pi  (endoplasmic reticulum)
   Genes: ALG10

3. Dolichol Diffusion, Human (Uterus), EC 3.6.1.43
   dolichol [endoplasmic reticulum] ⇌ dolichol [cytosol]

4. MAR07263, EC 2.7.1.108
   CTP + dolichol → CDP + dolichyl-phosphate + H+  (cytosol)
   Genes: DOLK

5. MAR07264, EC 2.7.8.15
   dolichyl-phosphate + UDP-N-acetylglucosamine → N-acetyl-D-glucosaminyldiphosphodolichol + UMP  (cytosol)
   Genes: DPAGT1

6. MAR07265, EC 2.4.1.141
   N-acetyl-D-glucosaminyldiphosphodolichol + UDP-N-acetylglucosamine → H+ + N,N-chitobiosyldiphosphodolichol + UDP  (cytosol)
   Genes: ALG13 or ALG14

7. MAR07266, EC 2.4.1.142
   GDP-mannose + N,N-chitobiosyldiphosphodolichol → beta-D-mannosyldiacetylchitobiosyldiphosphodolichol + GDP + H+  (cytosol)
   Genes: ALG1

8. MAR07267, EC 2.4.1.132
   beta-D-mannosyldiacetylchitobiosyldiphosphodolichol + GDP-mannose → alpha-D-mannosyl-beta-D-mannosyl-diacetylchitobiosyldiphosphodolichol + GDP + H+  (cytosol)
   Genes: ALG2

9. MAR07268, EC 2.4.1.257
   alpha-D-mannosyl-beta-D-mannosyl-diacetylchitobiosyldiphosphodolichol + GDP-mannose → G00005 + GDP + H+  (cytosol)
   Genes: ALG2

10. MAR07269, EC 2.4.1.131
   G00005 + GDP-mannose → G10526 + GDP + H+  (cytosol)
   Genes: ALG11

11. MAR07270, EC 2.4.1.131
   G10526 + GDP-mannose → G00006 + GDP + H+  (cytosol)
   Genes: ALG11

12. MAR07271, EC 2.4.1.83
   dolichyl-phosphate + GDP-mannose → dolichyl-phosphate-D-mannose + GDP  (cytosol)
   Genes: (DPM1 and DPM2 and DPM3) or ALG12

13. UDPglucose:Dolichyl-Phosphate Beta-D-Glucosyltransferase (Liver), EC 2.4.1.117
   dolichyl-phosphate + UDP-glucose → UDP + dolichyl-D-glucosyl-phosphate  (cytosol)
   Genes: ALG5
   Evidence: PMID 8280060

14. Dolichyl Beta-D-Glucosyl Phosphate Flippase (Liver)
   dolichyl-D-glucosyl-phosphate [cytosol] → dolichyl-D-glucosyl-phosphate [endoplasmic reticulum]
   Evidence: PMID 12137737

15. MAR07279, EC 2.4.1.267
   dolichyl-D-glucosyl-phosphate + G00007 → dolichyl-phosphate + G10598 + H+  (endoplasmic reticulum)
   Genes: ALG6

16. MAR07278, EC 2.4.1.117
   dolichyl-phosphate + UDP-glucose → dolichyl-D-glucosyl-phosphate + UDP  (endoplasmic reticulum)
   Genes: ALG5

17. MAR07280, EC 2.4.1.265
   dolichyl-D-glucosyl-phosphate + G10598 → dolichyl-phosphate + G10599 + H+  (endoplasmic reticulum)
   Genes: ALG8

18. MAR07281, EC 2.4.1.256
   dolichyl-D-glucosyl-phosphate + G10599 → (Glc)3 (GlcNAc)2 (Man)9 (PP-Dol)1 + dolichyl-phosphate + H+  (endoplasmic reticulum)
   Genes: ALG10 or ALG10B or ALG8

19. MAR07285, EC 2.4.99.18
   (Glc)3 (GlcNAc)2 (Man)9 (PP-Dol)1 + [protein]-L-asparagine → (alpha-D-Glucosyl)3-(alpha-D-mannosyl)8-beta-D-mannosyl-diacetylchitobiosyl-L-asparagine (protein) + dolichyl-diphosphate + H+  (endoplasmic reticulum)
   Genes: (RPN2 and DAD1 and STT3A and RPN1 and DDOST) or (TUSC3 and RPN2 and DAD1 and STT3B and RPN1 and DDOST)

20. MAR07286, EC 3.2.1.106
   (alpha-D-Glucosyl)3-(alpha-D-mannosyl)8-beta-D-mannosyl-diacetylchitobiosyl-L-asparagine (protein) + H2O → (alpha-D-Glucosyl)2-(alpha-D-mannosyl)8-beta-D-mannosyl-diacetylchitobiosyl-L-asparagine (protein) + glucose  (endoplasmic reticulum)
   Genes: MOGS

21. MAR07287, EC 3.2.1.84
   (alpha-D-Glucosyl)2-(alpha-D-mannosyl)8-beta-D-mannosyl-diacetylchitobiosyl-L-asparagine (protein) + H2O → (alpha-D-Glucosyl)-(alpha-D-mannosyl)8-beta-D-mannosyl-diacetylchitobiosyl-L-asparagine (protein) + glucose  (endoplasmic reticulum)
   Genes: GANAB

22. MAR07288
   (alpha-D-Glucosyl)-(alpha-D-mannosyl)8-beta-D-mannosyl-diacetylchitobiosyl-L-asparagine (protein) + H2O → glucosyl-(alpha-D-mannosyl)7-beta-D-mannosyl-diacetylchitobiosyl-L-asparagine, isoform C (protein) + mannose  (endoplasmic reticulum)

23. MAR07291, EC 3.2.1.113
   glucosyl-(alpha-D-mannosyl)7-beta-D-mannosyl-diacetylchitobiosyl-L-asparagine, isoform C (protein) + H2O → glucosyl-(alpha-D-mannosyl)6-beta-D-mannosyl-diacetylchitobiosyl-L-asparagine (protein) + mannose  (endoplasmic reticulum)
   Genes: MAN1A1 or MAN1C1 or MAN1B1 or MAN1A2

24. MAR07289, EC 3.2.1.113
   (alpha-D-Glucosyl)-(alpha-D-mannosyl)8-beta-D-mannosyl-diacetylchitobiosyl-L-asparagine (protein) + H2O → glucosyl-(alpha-D-mannosyl)7-beta-D-mannosyl-diacetylchitobiosyl-L-asparagine, isoform B (protein) + mannose  (endoplasmic reticulum)
   Genes: MAN1A1 or MAN1C1 or MAN1B1 or MAN1A2

25. MAR07292
   glucosyl-(alpha-D-mannosyl)7-beta-D-mannosyl-diacetylchitobiosyl-L-asparagine, isoform B (protein) + H2O → glucosyl-(alpha-D-mannosyl)6-beta-D-mannosyl-diacetylchitobiosyl-L-asparagine (protein) + mannose  (endoplasmic reticulum) Closed in the default model.

26. MAR07290
   (alpha-D-Glucosyl)-(alpha-D-mannosyl)8-beta-D-mannosyl-diacetylchitobiosyl-L-asparagine (protein) + H2O → (alpha-D-mannosyl)8-beta-D-mannosyl-diacetylchitobiosyl-L-asparagine (protein) + glucose  (endoplasmic reticulum)

27. MAR07293, EC 3.2.1.113
   (alpha-D-mannosyl)8-beta-D-mannosyl-diacetylchitobiosyl-L-asparagine (protein) + H2O → (alpha-D-mannosyl)7-beta-D-mannosyl-diacetylchitobiosyl-L-asparagine, isoform B (protein) + mannose  (endoplasmic reticulum)
   Genes: MAN1A1 or MAN1C1 or MAN1B1 or MAN1A2

28. MAR08691
   dolichyl-diphosphate + H2O → dolichyl-phosphate + H+ + Pi  (endoplasmic reticulum)
   Genes: DOLPP1

29. MAR08692
   dolichyl-D-glucosyl-phosphate + H2O → dolichyl-phosphate + glucose + H+  (endoplasmic reticulum) Closed in the default model.

30. MAR07275, EC 2.4.1.259
   dolichyl-phosphate-D-mannose + G10595 → dolichyl-phosphate + G10596 + H+  (endoplasmic reticulum)
   Genes: (DPM1 and DPM2 and DPM3) or ALG9

31. MAR07276, EC 2.4.1.260
   dolichyl-phosphate-D-mannose + G10596 → dolichyl-phosphate + G10597 + H+  (endoplasmic reticulum)
   Genes: ALG12 or ALG3

32. MAR07277, EC 2.4.1.261
   dolichyl-phosphate-D-mannose + G10597 → dolichyl-phosphate + G00007 + H+  (endoplasmic reticulum)
   Genes: ALG9

33. MAR07301
   (alpha-D-Glucosyl)3-(alpha-D-mannosyl)8-beta-D-mannosyl-diacetylchitobiosyl-L-asparagine (protein) + 4 H2O → (alpha-D-mannosyl)7-beta-D-mannosyl-diacetylchitobiosyl-L-asparagine, isoform A (protein) + 3 glucose + mannose  (Golgi apparatus) Closed in the default model.

34. MAR07310, EC 3.2.1.113
   (alpha-D-mannosyl)7-beta-D-mannosyl-diacetylchitobiosyl-L-asparagine, isoform A (protein) + H2O → (alpha-D-mannosyl)6-beta-D-mannosyl-diacetylchitobiosyl-L-asparagine (protein) (A) + mannose  (Golgi apparatus)
   Genes: MAN1A1 or MAN1C1 or MAN1B1 or MAN1A2

35. MAR07315, EC 3.2.1.113
   (alpha-D-mannosyl)6-beta-D-mannosyl-diacetylchitobiosyl-L-asparagine (protein) (A) + H2O → (alpha-D-mannosyl)5-beta-D-mannosyl-diacetylchitobiosyl-L-asparagine (protein) (C) + mannose  (Golgi apparatus)
   Genes: MAN1A1 or MAN1C1 or MAN1B1 or MAN1A2

36. MAR07320, EC 3.2.1.113
   (alpha-D-mannosyl)5-beta-D-mannosyl-diacetylchitobiosyl-L-asparagine (protein) (C) + H2O → (alpha-D-mannosyl)4-beta-D-mannosyl-diacetylchitobiosyl-L-asparagine (protein) + mannose  (Golgi apparatus)
   Genes: MAN1A1 or MAN1C1 or MAN1B1 or MAN1A2

37. MAR07323, EC 2.4.1.101
   (alpha-D-mannosyl)4-beta-D-mannosyl-diacetylchitobiosyl-L-asparagine (protein) + UDP-N-acetylglucosamine → H+ + nm4masn + UDP  (Golgi apparatus)
   Genes: MGAT1

38. MAR07324, EC 3.2.1.114
   2 H2O + nm4masn → 2 mannose + nm2masn  (Golgi apparatus)
   Genes: MAN2A1 or MAN2A2

39. MAR07325, EC 2.4.1.143
   nm2masn + UDP-N-acetylglucosamine → H+ + n2m2masn + UDP  (Golgi apparatus)
   Genes: MGAT2

40. MAR07326, EC 2.4.1.144
   n2m2masn + UDP-N-acetylglucosamine → H+ + n2m2nmasn + UDP  (Golgi apparatus)
   Genes: MGAT3

41. MAR07327, EC 2.4.1.145
   n2m2masn + UDP-N-acetylglucosamine → G00020 + H+ + UDP  (Golgi apparatus)
   Genes: MGAT4A or MGAT4B or MGAT4C Closed in the default model.

42. MAR07328, EC 2.4.1.155
   G00020 + UDP-N-acetylglucosamine → G00021 + H+ + UDP  (Golgi apparatus)
   Genes: MGAT5 Closed in the default model.

43. MAR07329, EC 2.4.1.201
   G00021 + UDP-N-acetylglucosamine → G00022 + H+ + UDP  (Golgi apparatus)
   Genes: MGAT4C
   Evidence: PMID 10570912 Closed in the default model.

44. MAR07332, EC 2.4.1.68
   GDP-L-fucose + n2m2masn → fn2m2masn + GDP + H+  (Golgi apparatus)
   Genes: FUT8

45. MAR07333, EC 2.4.1.38
   fn2m2masn + 2 UDP-galactose → 2 H+ + l2fn2m2masn + 2 UDP  (Golgi apparatus)
   Genes: B4GALT1 or B4GALT2 or B4GALT5 or B4GALT3

46. MAR07334, EC 2.4.99.1
   2 CMP-N-acetylneuraminate + l2fn2m2masn → 2 CMP + 2 H+ + PA6  (Golgi apparatus)
   Genes: ST6GAL1 or ST6GAL2 Closed in the default model.

47. MAR08693, EC 2.4.1.145
   n2m2masn + UDP-N-acetylglucosamine → H+ + n3m2masn + UDP  (Golgi apparatus)
   Genes: MGAT4A or MGAT4B or MGAT4C Closed in the default model.

48. MAR08694, EC 2.4.1.155
   n3m2masn + UDP-N-acetylglucosamine → H+ + n4m2masn + UDP  (Golgi apparatus)
   Genes: MGAT5 Closed in the default model.

49. MAR08695
   n4m2masn + UDP-N-acetylglucosamine → H+ + n5m2masn + UDP  (Golgi apparatus) Closed in the default model.

50. MAR07313, EC 3.2.1.113
   (alpha-D-mannosyl)7-beta-D-mannosyl-diacetylchitobiosyl-L-asparagine, isoform A (protein) + H2O → (alpha-D-mannosyl)6-beta-D-mannosyl-diacetylchitobiosyl-L-asparagine (protein) (C) + mannose  (Golgi apparatus)
   Genes: MAN1A1 or MAN1C1 or MAN1B1 or MAN1A2

51. MAR07319, EC 3.2.1.113
   (alpha-D-mannosyl)6-beta-D-mannosyl-diacetylchitobiosyl-L-asparagine (protein) (C) + H2O → (alpha-D-mannosyl)5-beta-D-mannosyl-diacetylchitobiosyl-L-asparagine (protein) (C) + mannose  (Golgi apparatus)
   Genes: MAN1A1 or MAN1C1 or MAN1B1 or MAN1A2

52. MAR07302
   (alpha-D-Glucosyl)2-(alpha-D-mannosyl)8-beta-D-mannosyl-diacetylchitobiosyl-L-asparagine (protein) + 3 H2O → (alpha-D-mannosyl)7-beta-D-mannosyl-diacetylchitobiosyl-L-asparagine, isoform A (protein) + 2 glucose + mannose  (Golgi apparatus) Closed in the default model.

53. MAR07303
   (alpha-D-Glucosyl)-(alpha-D-mannosyl)8-beta-D-mannosyl-diacetylchitobiosyl-L-asparagine (protein) + 2 H2O → (alpha-D-mannosyl)7-beta-D-mannosyl-diacetylchitobiosyl-L-asparagine, isoform A (protein) + glucose + mannose  (Golgi apparatus) Closed in the default model.

54. MAR07304
   glucosyl-(alpha-D-mannosyl)7-beta-D-mannosyl-diacetylchitobiosyl-L-asparagine, isoform C (protein) + 2 H2O → (alpha-D-mannosyl)6-beta-D-mannosyl-diacetylchitobiosyl-L-asparagine (protein) (C) + glucose + mannose  (Golgi apparatus) Closed in the default model.

55. MAR07305
   glucosyl-(alpha-D-mannosyl)7-beta-D-mannosyl-diacetylchitobiosyl-L-asparagine, isoform B (protein) + 2 H2O → (alpha-D-mannosyl)6-beta-D-mannosyl-diacetylchitobiosyl-L-asparagine (protein) (B2) + glucose + mannose  (Golgi apparatus)

56. MAR07317, EC 3.2.1.113
   (alpha-D-mannosyl)6-beta-D-mannosyl-diacetylchitobiosyl-L-asparagine (protein) (B2) + H2O → (alpha-D-mannosyl)5-beta-D-mannosyl-diacetylchitobiosyl-L-asparagine (protein) (B1) + mannose  (Golgi apparatus)
   Genes: MAN1A1 or MAN1C1 or MAN1B1 or MAN1A2

57. MAR07321, EC 3.2.1.113
   (alpha-D-mannosyl)5-beta-D-mannosyl-diacetylchitobiosyl-L-asparagine (protein) (B1) + H2O → (alpha-D-mannosyl)4-beta-D-mannosyl-diacetylchitobiosyl-L-asparagine (protein) + mannose  (Golgi apparatus)
   Genes: MAN1A1 or MAN1C1 or MAN1B1 or MAN1A2

58. MAR07318, EC 3.2.1.113
   (alpha-D-mannosyl)6-beta-D-mannosyl-diacetylchitobiosyl-L-asparagine (protein) (B2) + H2O → (alpha-D-mannosyl)5-beta-D-mannosyl-diacetylchitobiosyl-L-asparagine (protein) (B2) + mannose  (Golgi apparatus)
   Genes: MAN1A1 or MAN1C1 or MAN1B1 or MAN1A2

59. MAR07322, EC 3.2.1.113
   (alpha-D-mannosyl)5-beta-D-mannosyl-diacetylchitobiosyl-L-asparagine (protein) (B2) + H2O → (alpha-D-mannosyl)4-beta-D-mannosyl-diacetylchitobiosyl-L-asparagine (protein) + mannose  (Golgi apparatus)
   Genes: MAN1A1 or MAN1C1 or MAN1B1 or MAN1A2

60. MAR07306
   glucosyl-(alpha-D-mannosyl)6-beta-D-mannosyl-diacetylchitobiosyl-L-asparagine (protein) + 2 H2O → (alpha-D-mannosyl)5-beta-D-mannosyl-diacetylchitobiosyl-L-asparagine (protein) (B1) + glucose + mannose  (Golgi apparatus)

61. MAR07308, EC 3.2.1.113
   (alpha-D-mannosyl)8-beta-D-mannosyl-diacetylchitobiosyl-L-asparagine (protein) + H2O → (alpha-D-mannosyl)7-beta-D-mannosyl-diacetylchitobiosyl-L-asparagine, isoform A (protein) + mannose  (Golgi apparatus)
   Genes: MAN1A1 or MAN1C1 or MAN1B1 or MAN1A2

62. MAR07309, EC 3.2.1.113
   (alpha-D-mannosyl)8-beta-D-mannosyl-diacetylchitobiosyl-L-asparagine (protein) + H2O → (alpha-D-mannosyl)7-beta-D-mannosyl-diacetylchitobiosyl-L-asparagine, isoform C (protein) + mannose  (Golgi apparatus)
   Genes: MAN1A1 or MAN1C1 or MAN1B1 or MAN1A2

63. MAR07314, EC 3.2.1.113
   (alpha-D-mannosyl)7-beta-D-mannosyl-diacetylchitobiosyl-L-asparagine, isoform C (protein) + H2O → (alpha-D-mannosyl)6-beta-D-mannosyl-diacetylchitobiosyl-L-asparagine (protein) (C) + mannose  (Golgi apparatus)
   Genes: MAN1A1 or MAN1C1 or MAN1B1 or MAN1A2

64. MAR07311, EC 3.2.1.113
   (alpha-D-mannosyl)7-beta-D-mannosyl-diacetylchitobiosyl-L-asparagine, isoform B (protein) + H2O → (alpha-D-mannosyl)6-beta-D-mannosyl-diacetylchitobiosyl-L-asparagine (protein) (B1) + mannose  (Golgi apparatus)
   Genes: MAN1A1 or MAN1C1 or MAN1B1 or MAN1A2

65. MAR07316, EC 3.2.1.113
   (alpha-D-mannosyl)6-beta-D-mannosyl-diacetylchitobiosyl-L-asparagine (protein) (B1) + H2O → (alpha-D-mannosyl)5-beta-D-mannosyl-diacetylchitobiosyl-L-asparagine (protein) (B1) + mannose  (Golgi apparatus)
   Genes: MAN1A1 or MAN1C1 or MAN1B1 or MAN1A2

66. MAR07312, EC 3.2.1.113
   (alpha-D-mannosyl)7-beta-D-mannosyl-diacetylchitobiosyl-L-asparagine, isoform B (protein) + H2O → (alpha-D-mannosyl)6-beta-D-mannosyl-diacetylchitobiosyl-L-asparagine (protein) (B2) + mannose  (Golgi apparatus)
   Genes: MAN1A1 or MAN1C1 or MAN1B1 or MAN1A2

67. MAR07580, EC 3.2.1.51
   H2O + PA6 → 6-deoxy-L-galactose + de-Fuc form of PA6  (extracellular)
   Genes: FUCA2 or FUCA1

68. MAR07582, EC 3.2.1.51
   H2O + PA6 → 6-deoxy-L-galactose + de-Fuc form of PA6  (lysosome)
   Genes: FUCA2 or FUCA1

69. MAR07574, EC 3.5.1.26
   de-Fuc form of PA6 + H2O → [protein]-L-asparagine + de-Fuc form of PA6 (wo peptide linkage)  (lysosome)
   Genes: AGA

70. MAR07575, EC 3.2.1.96
   de-Fuc form of PA6 (wo peptide linkage) + H2O → de-Fuc, GlcNAc removed PA6 (wo peptide linkage) + N-acetylglucosamine  (lysosome)
   Genes: ENGASE

71. MAR07576, EC 3.4.16.5, 3.2.1.18, 3.2.1.23
   de-Fuc, GlcNAc removed PA6 (wo peptide linkage) + 2 H2O → l2n2m2mn + 2 N-acetylneuraminate  (lysosome)
   Genes: CTSA or NEU2 or NEU3 or GLB1 or NEU4 or NEU1

72. MAR07577, EC 3.1.6.4, 3.2.1.18, 3.2.1.23, 3.4.16.5
   2 H2O + l2n2m2mn → 2 galactose + n2m2mn  (lysosome)
   Genes: CTSA and GALNS and GLB1 and NEU1

73. MAR07578, EC 3.2.1.52
   2 H2O + n2m2mn → (alpha-D-mannosyl)2-beta-D-mannosyl-N-acetylglucosamine + 2 N-acetylglucosamine  (lysosome)
   Genes: HEXB or HEXD or HEXA

74. MAR07428, EC 3.2.1.24
   (alpha-D-mannosyl)2-beta-D-mannosyl-N-acetylglucosamine + 2 H2O → beta-1,4-mannose-N-acetylglucosamine + 2 mannose  (lysosome)
   Genes: MAN2B2 or MAN2B1 or MAN2C1

75. MAR07429, EC 3.2.1.25
   beta-1,4-mannose-N-acetylglucosamine + H2O → mannose + N-acetylglucosamine  (lysosome)
   Genes: MANBA

76. MAR07585, EC 3.5.1.26
   H2O + n2m2nmasn → [protein]-L-asparagine + n2m2nm  (lysosome)
   Genes: AGA

77. MAR07586
   H2O + n2m2nm → n2m2nmn + N-acetylglucosamine  (lysosome)
   Genes: ENGASE

78. MAR07587, EC 3.2.1.52
   3 H2O + n2m2nmn → (alpha-D-mannosyl)2-beta-D-mannosyl-N-acetylglucosamine + 3 N-acetylglucosamine  (lysosome)
   Genes: HEXB or HEXD or HEXA

79. MAR01532, EC 2.5.1.10
   PPi + trans,trans,cis-geranyl-geranyl-pp ⇌ dimethylallyl-PP + farnesyl-PP  (cytosol)
   Genes: GGPS1 or FDPS
   Evidence: PMID 9741684, 9054372

80. Farnesyltranstransferase (Trans, Trans, Cis-Geranylgeranyl Diphosphate-Generating), EC 6.3.2.17
   farnesyl-PP + isopentenyl-pPP → PPi + trans,trans,cis-geranyl-geranyl-pp  (cytosol) Closed in the default model.

81. MAR07254, EC 2.5.1.87
   16 isopentenyl-pPP + trans,trans,cis-geranyl-geranyl-pp → dehydrodolichol-diphosphate + 16 PPi  (cytosol)
   Genes: DHDDS

82. MAR07258
   dehydrodolichol-diphosphate + H2O → dehydrodolichol-phosphate + H+ + Pi  (cytosol)

83. MAR07259
   dehydrodolichol-phosphate + H2O → dehydrodolichol + Pi  (cytosol)

84. MAR07260
   dehydrodolichol + H+ + NADPH → dolichol + NADP+  (cytosol)

Genes: GGPS1, FDPS, DHDDS, ALG10, DOLK, DPAGT1, ALG13, ALG14, ALG1, ALG2, ALG11, DPM1, DPM2, DPM3, ALG12, ALG3, ALG9, ALG5, ALG6, ALG8, ALG10B, RPN2, DAD1, STT3A, RPN1, DDOST, TUSC3, STT3B, MOGS, GANAB, MAN1A1, MAN1C1, MAN1B1, MAN1A2, MGAT1, MAN2A1, MAN2A2, MGAT2, MGAT3, MGAT4A, MGAT4B, MGAT4C, MGAT5, FUT8, B4GALT1, B4GALT2, B4GALT5, B4GALT3, ST6GAL1, ST6GAL2, MAN2B2, MAN2B1, MAN2C1, MANBA, AGA, ENGASE, CTSA, NEU2, NEU3, GLB1, NEU4, NEU1, GALNS, HEXB, HEXD, HEXA, FUCA2, FUCA1, DOLPP1

Subsystem: N-glycan metabolism